N-glycan synthesis in Homo sapiens
Subsystem of Results_IEM_Recon3DStar (opencobra/COBRA.papers), a genome-scale metabolic model of Homo sapiens. It holds 12 reactions and 2 genes.

- Isopentenyl diphosphate + Farnesyl diphosphate -> Diphosphate + Trans,trans,cis-Geranylgeranyl diphosphate in the cytosol. Farnesyltranstransferase (Trans, Trans, Cis-Geranylgeranyl Diphosphate-Generating), no gene assigned.
- 17.6 Isopentenyl diphosphate + Trans,trans,cis-Geranylgeranyl diphosphate -> 17.6 Diphosphate + 0.1 Dehydrodolichol diphosphate, human liver homolog in the cytosol. Geranylgeranyltransferase (Liver), no gene assigned. PMID 11375437, 2867095, 9614206. REMOVES EITHER ONE OR TWO GLUTAMYL RESIDUES WITH A REACTION (WILL ONLY REPRESENT 1) IT
- H2O + 0.1 Dehydrodolichol diphosphate, human liver homolog -> H+ + Phosphate + 0.1 Dehydrodolichol phosphate, human liver homolog in the cytosol. Dehydrodolichol Diphosphate Phosphatase (Liver), no gene assigned. PMID 11425794.
- H2O + 0.1 Dehydrodolichol phosphate, human liver homolog -> Phosphate + 0.1 Dehydrodolichol, human liver homolog in the cytosol. Dehydrodolichol Phosphate Phosphatase (Liver), no gene assigned. PMID 11425794. electrogenic, Na indepdendent & rev NJ
- H+ + NADPH + 0.1 Dehydrodolichol, human liver homolog -> NADP+ + 0.1 Dolichol, human liver homolog in the cytosol. Dehydrodolichol Reductase (Liver), no gene assigned. PMID 11425794.
- 0.1 Dolichol, human liver homolog [endoplasmic reticulum] <-> 0.1 Dolichol, human liver homolog [cytosol]. Dolichol Diffusion, Human (Liver) (EC 3.6.1.43), no gene assigned. PMID 12137737.
- CTP + 0.1 Dolichol, human liver homolog -> H+ + CDP + 0.1 Dolichol phosphate, human liver homolog in the cytosol. Dolichol Kinase, Human (Liver) (EC 2.7.1.108), no gene assigned. PMID 12137737.
- 0.1 Dolichol phosphate, human liver homolog + UDPglucose -> UDP + 0.1 Dolichyl beta-D-glucosyl phosphate, human liver homolog in the cytosol. UDPglucose:Dolichyl-Phosphate Beta-D-Glucosyltransferase (Liver), encoded by ALG5. PMID 11133652, 12719981.
- 0.1 Dolichyl beta-D-glucosyl phosphate, human liver homolog [cytosol] -> 0.1 Dolichyl beta-D-glucosyl phosphate, human liver homolog [endoplasmic reticulum]. Dolichyl Beta-D-Glucosyl Phosphate Flippase (Liver), no gene assigned. PMID 12137737.
- H2O + 0.1 Dolichyl beta-D-glucosyl phosphate, human liver homolog -> H+ + 0.1 Dolichol phosphate, human liver homolog + D-Glucose in the endoplasmic reticulum. Dolichyl-Beta-D-Glucosyl-Phosphate Dolichylphosphohydrolase (Liver) (EC 3.1.4.48), no gene assigned. PMID 12137737.
- H2O + 0.1 Dolichol phosphate, human liver homolog -> Phosphate + 0.1 Dolichol, human liver homolog in the endoplasmic reticulum. Dolichyl-Phosphate-Glucose-Glycolipid Alpha-Glucosyltransferase (Liver), encoded by ALG10. PMID 12137737. EC 2.4.1.- NCD
- 0.1 Dolichol phosphate, human liver homolog [endoplasmic reticulum] -> 0.1 Dolichol phosphate, human liver homolog [cytosol]. Dolichyl-Phosphate-Mannose-Glycolipid Alpha-Mannosyltransferase (Liver) (EC 2.4.1.130), no gene assigned.